EMBL GEMs Mycobacterium vanbaalenii PYR 1: Cofactor and Prosthetic Group Biosynthesis
Organism: Mycobacterium vanbaalenii PYR 1
126 reactions and 121 genes.
The model file names no subsystems; reactions are grouped by the subsystem or pathway that their identifiers have in BiGG, VMH, KEGG or MetaCyc, so a group may be only a fragment of its pathway.

reaction | equation | compartment | EC | gene rule | PMID
ADCS: 4-amino-4-deoxychorismate synthase | Chorismate + L-Glutamine → 4-amino-4-deoxychorismate + L-Glutamate | cytosol | 2.6.1.85 | WP_011777347.1 and WP_011781954.1 | -
ADCL: 4-aminobenzoate synthase | 4-amino-4-deoxychorismate → 4-Aminobenzoate + H+ + Pyruvate | cytosol | 4.1.3.38 | WP_011782249.1 | -
DHPS2: Dihydropteroate synthase | 4-Aminobenzoate + 6-hydroxymethyl-dihydropterin pyrophosphate → Dihydropteroate + Diphosphate | cytosol | 2.5.1.15 | WP_011782509.1 or WP_041306951.1 | -
DHFS: Dihydrofolate synthase | ATP + Dihydropteroate + L-Glutamate → ADP + 7,8-Dihydrofolate + H+ + Phosphate | cytosol | 6.3.2.17 | WP_011781107.1 | -
DHFR: Dihydrofolate reductase | 7,8-Dihydrofolate + H+ + Nicotinamide adenine dinucleotide phosphate - reduced ⇌ Nicotinamide adenine dinucleotide phosphate + 5,6,7,8-Tetrahydrofolate | cytosol | 1.5.1.3 | WP_041307822.1 | -
DXPS: 1-deoxy-D-xylulose 5-phosphate synthase | Glyceraldehyde 3-phosphate + H+ + Pyruvate → CO2 + 1-deoxy-D-xylulose 5-phosphate | cytosol | 2.2.1.7 | WP_011779702.1 | -
DXPRIi: 1-deoxy-D-xylulose reductoisomerase | 1-deoxy-D-xylulose 5-phosphate + H+ + Nicotinamide adenine dinucleotide phosphate - reduced → 2-C-methyl-D-erythritol 4-phosphate + Nicotinamide adenine dinucleotide phosphate | cytosol | 1.1.1.267 | WP_011779487.1 | -
MEPCT: 2-C-methyl-D-erythritol 4-phosphate cytidylyltransferase | 2-C-methyl-D-erythritol 4-phosphate + CTP + H+ → 4-(cytidine 5'-diphospho)-2-C-methyl-D-erythritol + Diphosphate | cytosol | 2.7.7.60 | WP_011781284.1 or WP_011781285.1 | -
CDPMEK: 4-(cytidine 5'-diphospho)-2-C-methyl-D-erythritol kinase | 4-(cytidine 5'-diphospho)-2-C-methyl-D-erythritol + ATP → 2-phospho-4-(cytidine 5'-diphospho)-2-C-methyl-D-erythritol + ADP + H+ | cytosol | 2.7.1.148 | WP_011781946.1 | -
MECDPS: 2-C-methyl-D-erythritol 2,4-cyclodiphosphate synthase | 2-phospho-4-(cytidine 5'-diphospho)-2-C-methyl-D-erythritol → 2-C-methyl-D-erythritol 2,4-cyclodiphosphate + CMP | cytosol | 4.6.1.12 | WP_011782480.1 | -
MECDPDH2: 2C-methyl-D-erythritol 2,4 cyclodiphosphate dehydratase | 2-C-methyl-D-erythritol 2,4-cyclodiphosphate + Nicotinamide adenine dinucleotide - reduced → 1-hydroxy-2-methyl-2-(E)-butenyl 4-diphosphate + H2O + Nicotinamide adenine dinucleotide | cytosol | - | WP_011779489.1 or WP_011780404.1 | -
DMPPS: 1-hydroxy-2-methyl-2-(E)-butenyl 4-diphosphate reductase (dmpp) | H+ + 1-hydroxy-2-methyl-2-(E)-butenyl 4-diphosphate + Nicotinamide adenine dinucleotide - reduced → Dimethylallyl diphosphate + H2O + Nicotinamide adenine dinucleotide | cytosol | 1.17.1.2 | WP_011780558.1 or WP_011781783.1 | -
DMATT: Dimethylallyltranstransferase | Dimethylallyl diphosphate + Isopentenyl diphosphate → Geranyl diphosphate + Diphosphate | cytosol | 2.5.1.1 | WP_011780735.1 | -
GRTT: Geranyltranstransferase | Geranyl diphosphate + Isopentenyl diphosphate → Farnesyl diphosphate + Diphosphate | cytosol | 2.5.1.10 | WP_011778834.1 or WP_011780735.1 or WP_036371366.1 | -
OCTDPS: Octaprenyl pyrophosphate synthase | Farnesyl diphosphate + 5 Isopentenyl diphosphate → All-trans-Octaprenyl diphosphate + 5 Diphosphate | cytosol | 2.5.1.90 | WP_011780735.1 | -
DHNAOT: 1,4-dihydroxy-2-naphthoate octaprenyltransferase | 1,4-Dihydroxy-2-naphthoate + All-trans-Octaprenyl diphosphate → 2-Demethylmenaquinone 8 + CO2 + H+ + Diphosphate | cytosol | - | WP_011778153.1 | -
AMMQT8_2: S-adenosylmethione:2-demethylmenaquinone methyltransferase | 2-Demethylmenaquinone 8 + S-Adenosyl-L-methionine → S-Adenosyl-L-homocysteine + H+ + Menaquinone 8 | cytosol | - | WP_011782032.1 or WP_011782799.1 | -
ASPO4: L-aspartate oxidase | L-Aspartate + Menaquinone 8 → H+ + Iminoaspartate + Menaquinol 8 | cytosol | - | WP_011782273.1 | -
QULNS: Quinolinate synthase | Dihydroxyacetone phosphate + Iminoaspartate → 2 H2O + Phosphate + Quinolinate | cytosol | 2.5.1.72 | WP_011780013.1 | -
NNDPR: Nicotinate-nucleotide diphosphorylase (carboxylating) | 2 H+ + 5-Phospho-alpha-D-ribose 1-diphosphate + Quinolinate → CO2 + Nicotinate D-ribonucleotide + Diphosphate | cytosol | 2.4.2.19 | WP_011780015.1 | -
UDCPDPS: Undecaprenyl diphosphate synthase | Farnesyl diphosphate + 8 Isopentenyl diphosphate → 8 Diphosphate + Undecaprenyl diphosphate | cytosol | 2.5.1, 2.5.1.31, 2.5.1. | WP_041307705.1 | -
IPDDI: Isopentenyl-diphosphate D-isomerase | Isopentenyl diphosphate ⇌ Dimethylallyl diphosphate | cytosol | 5.3.3.2 | WP_011778837.1 or WP_011779405.1 | -
IPDPS: 1-hydroxy-2-methyl-2-(E)-butenyl 4-diphosphate reductase (ipdp) | H+ + 1-hydroxy-2-methyl-2-(E)-butenyl 4-diphosphate + Nicotinamide adenine dinucleotide - reduced → H2O + Isopentenyl diphosphate + Nicotinamide adenine dinucleotide | cytosol | 1.17.1.2 | WP_011780558.1 or WP_011781783.1 | -
PDX5PS: Pyridoxine 5'-phosphate synthase | 1-deoxy-D-xylulose 5-phosphate + Nicotinamide adenine dinucleotide + O-Phospho-4-hydroxy-L-threonine → CO2 + H+ + 2 H2O + Nicotinamide adenine dinucleotide - reduced + Pyridoxine 5'-phosphate + Phosphate | cytosol | - | - | -
PDX5POi: Pyridoxine 5'-phosphate oxidase | O2 + Pyridoxine 5'-phosphate → Hydrogen peroxide + Pyridoxal 5'-phosphate | cytosol | 1.4.3.5 | WP_049778152.1 | -
ALATA_D2: D-alanine transaminase | D-Alanine + Pyridoxal 5'-phosphate → Pyridoxamine 5'-phosphate + Pyruvate | cytosol | - | WP_011781806.1 | -
HYPOE: Hypothetical enyme | H2O + Pyridoxamine 5'-phosphate → Phosphate + Pyridoxamine | cytosol | 3.1.3.74 | WP_011778030.1 | -
PYAM5PO: Pyridoxamine 5'-phosphate oxidase | H2O + O2 + Pyridoxamine 5'-phosphate → Hydrogen peroxide + Ammonium + Pyridoxal 5'-phosphate | cytosol | 1.4.3.5 | WP_049778152.1 | -
ALATA_L2: Alanine transaminase | L-Alanine + Pyridoxal 5'-phosphate → Pyridoxamine 5'-phosphate + Pyruvate | cytosol | - | WP_011781806.1 | -
PYDXPP: Pyridoxal 5-phosphate phosphatase | H2O + Pyridoxal 5'-phosphate → Phosphate + Pyridoxal | cytosol | 3.1.3.74 | WP_011778030.1 or WP_011778686.1 or WP_036375705.1 | -
PYDXK: Pyridoxal kinase | ATP + Pyridoxal → ADP + H+ + Pyridoxal 5'-phosphate | cytosol | 2.7.1.35 | - | -
PDXPP: Pyridoxine 5-phosphate phosphatase | H2O + Pyridoxine 5'-phosphate → Phosphate + Pyridoxine | cytosol | 3.1.3.74 | WP_011778030.1 or WP_011778686.1 | -
THZPSN: Thiazole phosphate synthesis | ATP + L-Cysteine + 1-deoxy-D-xylulose 5-phosphate + L-Tyrosine → 4-Methyl-5-(2-phosphoethyl)-thiazole + L-Alanine + AMP + CO2 + H+ + H2O + Diphosphate + 4-Hydroxy-benzyl alcohol | cytosol | - | WP_011777983.1 or WP_011777985.1 | -
TMPPP: Thiamine-phosphate diphosphorylase | 2-Methyl-4-amino-5-hydroxymethylpyrimidine diphosphate + 4-Methyl-5-(2-phosphoethyl)-thiazole + H+ → Diphosphate + Thiamin monophosphate | cytosol | 2.5.1.3 | WP_011777982.1 | -
TMPK: Thiamine-phosphate kinase | ATP + Thiamin monophosphate → ADP + Thiamine diphosphate | cytosol | 2.7.4.16 | WP_011778489.1 or WP_011779380.1 | -
OXGDC2: 2-oxoglutarate decarboxylase | 2-Oxoglutarate + H+ + Thiamine diphosphate → CO2 + Succinate semialdehyde-thiamin diphosphate anion | cytosol | 4.1.1.71 | WP_041307526.1 | -
SHCHCS2: 2-succinyl-6-hydroxy-2,4-cyclohexadiene 1-carboxylate synthase | Isochorismate + Succinate semialdehyde-thiamin diphosphate anion → 2-Succinyl-6-hydroxy-2,4-cyclohexadiene-1-carboxylate + Pyruvate + Thiamine diphosphate | cytosol | - | WP_041307526.1 | -
SUCBZS: O-succinylbenzoate-CoA synthase | 2-Succinyl-6-hydroxy-2,4-cyclohexadiene-1-carboxylate → H2O + O-Succinylbenzoate | cytosol | 4.2.1.113 | WP_041305661.1 | -
SUCBZL: O-succinylbenzoate-CoA ligase | ATP + Coenzyme A + O-Succinylbenzoate → AMP + Diphosphate + O-Succinylbenzoyl-CoA | cytosol | 6.2.1.26 | WP_011782112.1 or WP_083767227.1 | -
NPHS: Naphthoate synthase | O-Succinylbenzoyl-CoA → Coenzyme A + 1,4-Dihydroxy-2-naphthoate | cytosol | 4.1.3.36 | WP_011778220.1 or WP_011781374.1 | -
GLUCYS: Gamma-glutamylcysteine synthetase | ATP + L-Cysteine + L-Glutamate → ADP + Gamma-L-Glutamyl-L-cysteine + H+ + Phosphate | cytosol | 6.3.2.2 | WP_011782610.1 | -
GTHS: Glutathione synthetase | ATP + Gamma-L-Glutamyl-L-cysteine + Glycine → ADP + Reduced glutathione + H+ + Phosphate | cytosol | 6.3.2.3 | - | -
GTHOr: Glutathione oxidoreductase | Oxidized glutathione + H+ + Nicotinamide adenine dinucleotide phosphate - reduced ⇌ 2 Reduced glutathione + Nicotinamide adenine dinucleotide phosphate | cytosol | 1.8.1.7 | WP_011779524.1 or WP_011780667.1 | -
GLUTRS: Glutamyl-tRNA synthetase | ATP + L-Glutamate + TRNA (Glu) → AMP + L-Glutamyl-tRNA(Glu) + Diphosphate | cytosol | 6.1.1.24 | WP_011782692.1 | -
GLUTRR: Glutamyl-tRNA reductase | L-Glutamyl-tRNA(Glu) + H+ + Nicotinamide adenine dinucleotide phosphate - reduced → L-Glutamate 1-semialdehyde + Nicotinamide adenine dinucleotide phosphate + TRNA (Glu) | cytosol | 1.2.1.70 | WP_011778117.1 | -
G1SAT: Glutamate-1-semialdehyde aminotransferase | L-Glutamate 1-semialdehyde ⇌ 5-Amino-4-oxopentanoate | cytosol | 5.4.3.8 | WP_011778137.1 | -
PPBNGS: Porphobilinogen synthase | 2 5-Amino-4-oxopentanoate → H+ + 2 H2O + Porphobilinogen | cytosol | 4.2.1.24 | WP_011778120.1 | -
HMBS: Hydroxymethylbilane synthase | H2O + 4 Porphobilinogen → Hydroxymethylbilane + 4 Ammonium | cytosol | 4.3.1.8 | WP_011778118.1 | -
UPP3S: Uroporphyrinogen-III synthase | Hydroxymethylbilane → H2O + Uroporphyrinogen III | cytosol | 4.2.1.75 | WP_011778119.1 | -
UPP3MT: Uroporphyrinogen methyltransferase | 2 S-Adenosyl-L-methionine + Uroporphyrinogen III → 2 S-Adenosyl-L-homocysteine + Dihydrosirohydrochlorin + H+ | cytosol | 2.1.1.107 | WP_011779531.1 | -
SHCHD2: Sirohydrochlorin dehydrogenase (NAD) | Dihydrosirohydrochlorin + Nicotinamide adenine dinucleotide → H+ + Nicotinamide adenine dinucleotide - reduced + Sirohydrochlorin | cytosol | 1.3.1.76 | WP_011779531.1 | -
SHCHF: Sirohydrochlorin ferrochelatase | Fe2+ + Sirohydrochlorin → 3 H+ + Siroheme | cytosol | 4.99.1.4 | WP_011779531.1 | -
SHCHD3 | Dihydrosirohydrochlorin + Nicotinamide adenine dinucleotide → H+ + Nicotinamide adenine dinucleotide - reduced + Sirohydrochlorin 2 | cytosol | - | WP_011779531.1 | -
UPPDC1: Uroporphyrinogen decarboxylase (uroporphyrinogen III) | 4 H+ + Uroporphyrinogen III → 4 CO2 + Coproporphyrinogen III | cytosol | 4.1.1.37 | WP_011779706.1 | -
CPPPGO: Coproporphyrinogen oxidase (O2 required) | Coproporphyrinogen III + 2 H+ + O2 → 2 CO2 + 2 H2O + Protoporphyrinogen IX | cytosol | 1.3.3.3 | WP_011781023.1 | -
PPPGO: Protoporphyrinogen oxidase (aerobic) | 1.5 O2 + Protoporphyrinogen IX → 3 H2O + Protoporphyrin | cytosol | 1.3.3.4 | WP_011779707.1 or WP_011781493.1 | -
FCLT: Ferrochelatase | Fe2+ + Protoporphyrin → 2 H+ + Protoheme | cytosol | 4.99.1.1 | WP_011779969.1 | -
OHPBAT: O-Phospho-4-hydroxy-L-threonine:2-oxoglutarate aminotransferase | L-Glutamate + 2-Oxo-3-hydroxy-4-phosphobutanoate ⇌ 2-Oxoglutarate + O-Phospho-4-hydroxy-L-threonine | cytosol | 2.6.1.52 | WP_011782177.1 | -
4HTHRS: 4-Hydroxy-L-threonine synthase | H2O + O-Phospho-4-hydroxy-L-threonine → 4-Hydroxy-L-threonine + Phosphate | cytosol | 4.2.3.1 | WP_011781502.1 | -
4HTHRK: 4-Hydroxy-L-threonine kinase | 4-Hydroxy-L-threonine + ATP → ADP + H+ + O-Phospho-4-hydroxy-L-threonine | cytosol | 2.7.1 | - | -
AMMQLT8: S-adenosylmethione:2-demthylmenaquinole methyltransferase (menaquinone 8) | 2-Demethylmenaquinol 8 + S-Adenosyl-L-methionine → S-Adenosyl-L-homocysteine + H+ + Menaquinol 8 | cytosol | 2.1.1.163 | WP_011779166.1 or WP_011780159.1 or WP_011782032.1 | -
ASP1DC: Aspartate 1-decarboxylase | L-Aspartate + H+ → Beta-Alanine + CO2 | cytosol | 4.1.1.15 | WP_011782502.1 | -
PANTS: Pantothenate synthase | Beta-Alanine + ATP + (R)-Pantoate → AMP + H+ + (R)-Pantothenate + Diphosphate | cytosol | 6.3.2.1 | WP_011782503.1 | -
PNTK: Pantothenate kinase | ATP + (R)-Pantothenate → D-4'-Phosphopantothenate + ADP + H+ | cytosol | 2.7.1.33 | WP_011781808.1 or WP_011782501.1 | -
PPNCL2: Phosphopantothenate-cysteine ligase | D-4'-Phosphopantothenate + CTP + L-Cysteine → N-((R)-4-Phosphopantothenoyl)-L-cysteine + CMP + H+ + Diphosphate | cytosol | 6.3.2.5 | WP_011779884.1 | -
PPCDC: Phosphopantothenoylcysteine decarboxylase | N-((R)-4-Phosphopantothenoyl)-L-cysteine + H+ → CO2 + Pantetheine 4'-phosphate | cytosol | 4.1.1.36 | WP_011779884.1 | -
PTPATi: Pantetheine-phosphate adenylyltransferase | ATP + H+ + Pantetheine 4'-phosphate → Dephospho-CoA + Diphosphate | cytosol | 2.7.7.3 | WP_011779396.1 | -
DPCOAK: Dephospho-CoA kinase | ATP + Dephospho-CoA → ADP + Coenzyme A + H+ | cytosol | 2.7.1.24 | WP_011780555.1 | -
ASPO3: L-aspartate oxidase | L-Aspartate + Ubiquinone-8 → H+ + Iminoaspartate + Ubiquinol-8 | cytosol | - | WP_011782273.1 | -
ASPO5: L-aspartate oxidase | L-Aspartate + Fumarate → H+ + Iminoaspartate + Succinate | cytosol | 1.5.99 | WP_011782273.1 or WP_041306470.1 | -
ASPO6: L-aspartate oxidase | L-Aspartate + O2 → H+ + Hydrogen peroxide + Iminoaspartate | cytosol | 1.4.3.16 | WP_011782273.1 | -
BTS2: Biotin synthase (ala-L producing) | L-Cysteine + Dethiobiotin → L-Alanine + Biotin + 2 H+ | cytosol | - | WP_011780008.1 | -
BTS3r: Biotin synthase | Dethiobiotin + 2 Sulfur ⇌ Biotin + Hydrogen sulfide | cytosol | 2.8.1.6 | WP_011780008.1 | -
CBIAT: Cobinamide adenyltransferase | ATP + Cobinamide + H+ ⇌ Adenosyl cobinamide + Inorganic triphosphate | cytosol | 2.5.1.17 | WP_011779529.1 | -
CBLAT: Cob(I)alamin adenosyltransferase | ATP + Cob(I)alamin + H+ ⇌ Adenosylcobalamin + Inorganic triphosphate | cytosol | 2.5.1.17 | WP_011779529.1 | -
CBIAT_DELETE: Cobinamide adenyltransferase | ATP + Cobinamide + H2O → Adenosyl cobinamide + Phosphate + Diphosphate | cytosol | - | - | -
CBLAT_DELETE: Cob(I)alamin adenosyltransferase | ATP + Cob(I)alamin + H2O → Adenosylcobalamin + Phosphate + Diphosphate | cytosol | 2.5.1.17 | - | -
CPMPS: Cyclic pyranopterin monophosphate synthase | GTP + H2O → Cyclic pyranopterin monophosphate + Diphosphate | cytosol | 4.1.99.18 | (WP_011778562.1 and WP_011782196.1) or (WP_011782191.1 and WP_011782196.1) | -
MPTS: Molybdopterin synthase | Cyclic pyranopterin monophosphate + Cu2+ + 2 MoaD Protein with thiocarboxylate → 5 H+ + 2 MoaD Protein with carboxylate + Molybdopterin | cytosol | - | - | -
MPTSS: Molybdopterin synthase sulfurylase | ATP + H+ + MoaD Protein with carboxylate → MoaD Protein with bound AMP + Diphosphate | cytosol | - | WP_011783093.1 | -
MOADSUx: MoaD sulfuration (nadh, assumed) | IscS with bound sulfur + MoaD Protein with bound AMP + Nicotinamide adenine dinucleotide - reduced → AMP + IscS sulfur acceptor protein + MoaD Protein with thiocarboxylate + Nicotinamide adenine dinucleotide | cytosol | - | - | -
ICYSDS: ISC Cysteine desulfuration | L-Cysteine + IscS sulfur acceptor protein → L-Alanine + IscS with bound sulfur | cytosol | - | WP_011779334.1 | -
MPTAT: Molybdopterin adenylyltransferase | ATP + H+ + Molybdopterin → Adenylated molybdopterin + Diphosphate | cytosol | 2.7.7.75 | WP_011782195.1 | -
BMOCOS: Bis-molybdenum cofactor synthase | Molybdenum cofactor + Adenylated molybdopterin → AMP + Bis-molybdenum cofactor + Cu2+ | cytosol | - | WP_011778026.1 | -
BMOGDS1: Bis-molybdopterin guanine dinucleotide synthase (single GDP) | Bis-molybdenum cofactor + GTP + H+ → Bis-molybdopterin mono-guanine dinucleotide + Diphosphate | cytosol | - | WP_011781120.1 | -
BMOGDS2: Bis-molybdopterin guanine dinucleotide synthase | Bis-molybdopterin mono-guanine dinucleotide + GTP + H+ → Bis-molybdopterin guanine dinucleotide + Diphosphate | cytosol | - | WP_011781120.1 | -
MOCOS: Molybdenum cofactor synthase | 2 H+ + Molybdate + Adenylated molybdopterin → AMP + Cu2+ + H2O + Molybdenum cofactor | cytosol | - | WP_011778026.1 | -
DB4PS: 3,4-Dihydroxy-2-butanone-4-phosphate synthase | D-Ribulose 5-phosphate → 3,4-dihydroxy-2-butanone 4-phosphate + Formate + H+ | cytosol | 4.1.99.12 | WP_011780184.1 | -
RBFSa: Riboflavin synthase | 4-(1-D-Ribitylamino)-5-aminouracil + 3,4-dihydroxy-2-butanone 4-phosphate → 6,7-Dimethyl-8-(1-D-ribityl)lumazine + 2 H2O + Phosphate | cytosol | 2.5.1.78 | WP_011779908.1 and WP_011779910.1 | -
RBFSb: Riboflavin synthase | 2 6,7-Dimethyl-8-(1-D-ribityl)lumazine → 4-(1-D-Ribitylamino)-5-aminouracil + Riboflavin | cytosol | 2.5.1.9 | WP_011779908.1 and WP_011779910.1 | -
RBFK: Riboflavin kinase | ATP + Riboflavin → ADP + FMN + H+ | cytosol | 2.7.1.26 | WP_011779574.1 or WP_036374960.1 | -
FMNAT: FMN adenylyltransferase | ATP + FMN + H+ → Flavin adenine dinucleotide oxidized + Diphosphate | cytosol | 2.7.7.2 | WP_011779574.1 | -
FMNRx: FMN reductase | FMN + H+ + Nicotinamide adenine dinucleotide - reduced → Reduced FMN + Nicotinamide adenine dinucleotide | cytosol | 1.5.1.42 | WP_011782210.1 | -
E4PD: Erythrose 4-phosphate dehydrogenase | D-Erythrose 4-phosphate + H2O + Nicotinamide adenine dinucleotide ⇌ 4-Phospho-D-erythronate + 2 H+ + Nicotinamide adenine dinucleotide - reduced | cytosol | 1.2.1.72 | - | -
PERD: Erythronate 4-phosphate (4per) dehydrogenase | 4-Phospho-D-erythronate + Nicotinamide adenine dinucleotide ⇌ H+ + Nicotinamide adenine dinucleotide - reduced + 2-Oxo-3-hydroxy-4-phosphobutanoate | cytosol | 1.1.1.290 | - | -
FADRx: FAD reductase | Flavin adenine dinucleotide oxidized + H+ + Nicotinamide adenine dinucleotide - reduced → Flavin adenine dinucleotide reduced + Nicotinamide adenine dinucleotide | cytosol | 1.5.1.45 | WP_011780080.1 | -
GDPDPK: GDP diphosphokinase | ATP + GDP → AMP + H+ + Guanosine 3',5'-bis(diphosphate) | cytosol | 2.7.6.5 | - | -
PPGPPDP: Guanosine-3',5'-bis(diphosphate) 3'-diphosphatase | H2O + Guanosine 3',5'-bis(diphosphate) → GDP + Diphosphate | cytosol | 3.1.7.2 | WP_011781923.1 | -
GTPCI: GTP cyclohydrolase I | GTP + H2O → 2-Amino-4-hydroxy-6-(erythro-1,2,3-trihydroxypropyl)dihydropteridine triphosphate + Formate + H+ | cytosol | 3.5.4.16 | WP_011782510.1 | -
DNTPPA: Dihydroneopterin triphosphate pyrophosphatase | 2-Amino-4-hydroxy-6-(erythro-1,2,3-trihydroxypropyl)dihydropteridine triphosphate + H2O → Dihydroneopterin monophosphate + H+ + Diphosphate | cytosol | 3.6.1.67 | WP_011780880.1 or WP_011781601.1 or WP_011781675.1 or WP_011782374.1 | -
DNMPPA: Dihydroneopterin monophosphate dephosphorylase | Dihydroneopterin monophosphate + H2O → Dihydroneopterin + Phosphate | cytosol | 3.6.1.- | WP_011780880.1 or WP_011781601.1 or WP_011782236.1 or WP_011782374.1 | -
DHNPA2r: Dihydroneopterin aldolase reversible | Dihydroneopterin ⇌ 6-hydroxymethyl dihydropterin + Glycolaldehyde | cytosol | 4.1.2.25 | WP_011782508.1 | -
HPPK2: 6-hydroxymethyl-dihydropterin pyrophosphokinase | 6-hydroxymethyl dihydropterin + ATP → 6-hydroxymethyl-dihydropterin pyrophosphate + AMP + H+ | cytosol | 2.7.6.3 | - | -
GTPCII2: GTP cyclohydrolase II (25drapp) | GTP + 3 H2O → 2,5-Diamino-6-(ribosylamino)-4-(3H)-pyrimidinone 5'-phosphate + Formate + 2 H+ + Diphosphate | cytosol | 3.5.4.25 | - | -
DHPPDA2: Diaminohydroxyphosphoribosylaminopryrimidine deaminase (25drapp) | 2,5-Diamino-6-(ribosylamino)-4-(3H)-pyrimidinone 5'-phosphate + H+ + H2O → 5-Amino-6-(5'-phosphoribosylamino)uracil + Ammonium | cytosol | 3.5.4.26 | WP_011779082.1 or WP_011779905.1 | -
APRAUR: 5-amino-6-(5-phosphoribosylamino)uracil reductase | 5-Amino-6-(5'-phosphoribosylamino)uracil + H+ + Nicotinamide adenine dinucleotide phosphate - reduced → 5-Amino-6-(5'-phosphoribitylamino)uracil + Nicotinamide adenine dinucleotide phosphate | cytosol | 1.1.1.193 | WP_011779082.1 or WP_011779714.1 | -
PMDPHT: Pyrimidine phosphatase | 5-Amino-6-(5'-phosphoribitylamino)uracil + H2O → 4-(1-D-Ribitylamino)-5-aminouracil + Phosphate | cytosol | 3.1.3.- | - | -
GTPDPK: GTP diphosphokinase | ATP + GTP → AMP + Guanosine 3'-diphosphate 5'-triphosphate + H+ | cytosol | 2.7.6.5 | WP_086008501.1 | -
GDPTPDP: Guanosine 3'-diphosphate 5'-triphosphate 3'-diphosphatase | Guanosine 3'-diphosphate 5'-triphosphate + H2O → GTP + Diphosphate | cytosol | 3.1.7.2 | WP_011781923.1 | -
HMPK1: Hydroxymethylpyrimidine kinase (ATP) | 4-Amino-5-hydroxymethyl-2-methylpyrimidine + ATP → 4-Amino-2-methyl-5-phosphomethylpyrimidine + ADP + H+ | cytosol | 2.7.1.49 | WP_083767328.1 | -
PMPK: Phosphomethylpyrimidine kinase | 4-Amino-2-methyl-5-phosphomethylpyrimidine + ATP → 2-Methyl-4-amino-5-hydroxymethylpyrimidine diphosphate + ADP | cytosol | 2.7.4.7 | WP_083767328.1 | -
ICHORS: Isochorismate synthase | Chorismate ⇌ Isochorismate | cytosol | 5.4.4.2 | WP_011779027.1 | -
ICHORT: Isochorismatase | H2O + Isochorismate → 2,3-Dihydro-2,3-dihydroxybenzoate + Pyruvate | cytosol | 3.3.2.1 | WP_011781574.1 | -
DHBD: 2,3-dihydro-2,3-dihydroxybenzoate dehydrogenase | 2,3-Dihydro-2,3-dihydroxybenzoate + Nicotinamide adenine dinucleotide ⇌ 2,3-Dihydroxybenzoate + H+ + Nicotinamide adenine dinucleotide - reduced | cytosol | 1.3.1.28 | WP_011778454.1 or WP_011782301.1 or WP_011782330.1 | -
DHBS: 2,3-dihydroxybenzoate adenylate synthase | 2,3-Dihydroxybenzoate + ATP + H+ → (2,3-Dihydroxybenzoyl)adenylate + Diphosphate | cytosol | 2.7.7.58 | - | -
ENTCS: Enterochelin synthase | 3 (2,3-Dihydroxybenzoyl)adenylate + 3 L-seryl-AMP → 6 AMP + Enterochelin + 9 H+ | cytosol | - | WP_011779028.1 or WP_011779554.1 | -
DHBSr: 2,3-dihydroxybenzoate adenylate synthase | 2,3-Dihydroxybenzoate + ATP → (2,3-Dihydroxybenzoyl)adenylate + Diphosphate | cytosol | 2.7.7.58 | - | -
MOHMT: 3-methyl-2-oxobutanoate hydroxymethyltransferase | 3-Methyl-2-oxobutanoate + H2O + 5,10-Methylenetetrahydrofolate → 2-Dehydropantoate + 5,6,7,8-Tetrahydrofolate | cytosol | 2.1.2.11 | WP_011780795.1 | -
DPR: 2-dehydropantoate 2-reductase | 2-Dehydropantoate + H+ + Nicotinamide adenine dinucleotide phosphate - reduced → Nicotinamide adenine dinucleotide phosphate + (R)-Pantoate | cytosol | 1.1.1.169 | WP_011777845.1 | -
NADDP: NAD diphosphatase | H2O + Nicotinamide adenine dinucleotide → AMP + 2 H+ + NMN | cytosol | 3.6.1.9 | WP_011779045.1 or WP_011779341.1 | -
NMNN: NMN nucleosidase | H2O + NMN → H+ + Nicotinamide + Alpha-D-Ribose 5-phosphate | cytosol | 3.2.2.14 | - | -
NNAM: Nicotinamidase | H2O + Nicotinamide → Nicotinate + Ammonium | cytosol | 3.5.1.19 | WP_011779098.1 or WP_011780260.1 or WP_011782845.1 | -
NADK: NAD kinase | ATP + Nicotinamide adenine dinucleotide → ADP + H+ + Nicotinamide adenine dinucleotide phosphate | cytosol | 2.7.1.23 | WP_011780492.1 | -
RNMK: Ribosylnicotinamide kinase | ATP + N Ribosylnicotinamide C11H15N2O5 → ADP + H+ + NMN | cytosol | 2.7.1.22 | WP_011779887.1 | -
SERASr: (L-seryl)adenylate synthase | ATP + H+ + L-Serine ⇌ Diphosphate + L-seryl-AMP | cytosol | - | WP_011779890.1 or WP_011782525.1 | -
TMK: Thiamine kinase | ATP + Thiamin → ADP + H+ + Thiamin monophosphate | cytosol | 2.7.1.89 | WP_011779515.1 | -